Cardiolipin Biosynthesis CL(18:1(9Z)/18:2(9Z,12Z)/22:5(4Z,7Z,10Z,13Z,16Z)/14:0) (SMP0653329)

Organism: Rattus norvegicus
Category: Metabolite Pathway / Metabolic
Propagated by homology from SMP0214914

Description:
Cardiolipin (CL) is an important component of the inner mitochondrial membrane where it constitutes about 20% of the total lipid composition. It is essential for the optimal function of numerous enzymes that are involved in mitochondrial energy metabolism (Wikipedia). Cardiolipin biosynthesis occurs mainly in the mitochondria, but there also exists an alternative synthesis route for CDP-diacylglycerol that takes place in the endoplasmic reticulum. This second route may supplement this pathway. All membrane-localized enzymes are coloured dark green in the image. First, dihydroxyacetone phosphate (or glycerone phosphate) from glycolysis is used by the cytosolic enzyme glycerol-3-phosphate dehydrogenase [NAD(+)] to synthesize sn-glycerol 3-phosphate. Second, the mitochondrial outer membrane enzyme glycerol-3-phosphate acyltransferase esterifies an acyl-group to the sn-1 position of sn-glycerol 3-phosphate to form 1-acyl-sn-glycerol 3-phosphate (lysophosphatidic acid or LPA). Third, the enzyme 1-acyl-sn-glycerol-3-phosphate acyltransferase converts LPA into phosphatidic acid (PA or 1,2-diacyl-sn-glycerol 3-phosphate) by esterifying an acyl-group to the sn-2 position of the glycerol backbone. PA is then transferred to the inner mitochondrial membrane to continue cardiolipin synthesis. Fourth, magnesium-dependent phosphatidate cytidylyltransferase catalyzes the conversion of PA into CDP-diacylglycerol. Fifth, CDP-diacylglycerol--glycerol-3-phosphate 3-phosphatidyltransferase synthesizes phosphatidylglycerophosphate (PGP). Sixth, phosphatidylglycerophosphatase and protein-tyrosine phosphatase dephosphorylates PGP to form phosphatidylglycerol (PG). Last, cardiolipin synthase catalyzes the synthesis of cardiolipin by transferring a phosphatidyl group from a second CDP-diacylglycerol to PG. It requires a divalent metal cation cofactor.

References:
PMID 15057822, PMID 22673903, PMID 15489334, PMID 15632090